carveme_com (YunliEricHsieh/IMIC): Reactions with no subsystem (part 36 of 64)
Organism: an organism or community that the file does not name
20797 reactions and 10497 genes.

reaction | equation | compartment | EC | gene rule | PMID
MNXR101863_c14 | MNXM1 + MNXM10 + MNXM509 → MNXM8 + MNXM223 | cytosol_14 | - | (HLV39_RS08895 and HLV39_RS08900 and HLV39_RS08905 and HLV39_RS08910 and HLV39_RS08915 and HLV39_RS08860 and HLV39_RS08865 and HLV39_RS08875 and HLV39_RS08880 and HLV39_RS08885) or (HLV39_RS03855 and HLV39_RS08890 and HLV39_RS08895 and HLV39_RS08900 and HLV39_RS08905 and HLV39_RS08910 and HLV39_RS08860 and HLV39_RS08865 and HLV39_RS08875 and HLV39_RS08880 and HLV39_RS08885) or (HLV39_RS03855 and HLV39_RS08890 and HLV39_RS08895 and HLV39_RS08900 and HLV39_RS08905 and HLV39_RS08910 and HLV39_RS08915 and HLV39_RS08860 and HLV39_RS08865 and HLV39_RS08875 and HLV39_RS08880 and HLV39_RS08885) or (HLV39_RS08890 and HLV39_RS08895 and HLV39_RS08900 and HLV39_RS08905 and HLV39_RS08910 and HLV39_RS08915 and HLV39_RS08855 and HLV39_RS08860 and HLV39_RS08865 and HLV39_RS08875 and HLV39_RS08880 and HLV39_RS08885) or (HLV39_RS08895 and HLV39_RS08900 and HLV39_RS08905 and HLV39_RS08910 and HLV39_RS08915 and HLV39_RS08855 and HLV39_RS08860 and HLV39_RS08865 and HLV39_RS08870 and HLV39_RS08875 and HLV39_RS08880 and HLV39_RS08885) or (HLV39_RS08890 and HLV39_RS08895 and HLV39_RS08900 and HLV39_RS08905 and HLV39_RS08910 and HLV39_RS08915 and HLV39_RS08855 and HLV39_RS08860 and HLV39_RS08865 and HLV39_RS08870 and HLV39_RS08875 and HLV39_RS08880 and HLV39_RS08885) | -
MNXR152814_c14 | MNXM8 + MNXM1093479 → MNXM1 + MNXM10 + MNXM1106007 | cytosol_14 | - | HLV39_RS01875 | -
MNXR101872_c14 | MNXM1 + MNXM10 + MNXM232 → MNXM8 + MNXM191 | cytosol_14 | - | HLV39_RS00380 or HLV39_RS03865 or HLV39_RS10990 or HLV39_RS14850 or (HLV39_RS08895 and HLV39_RS08870 and HLV39_RS08880 and HLV39_RS08885) or (HLV39_RS03610 and HLV39_RS08895 and HLV39_RS08870 and HLV39_RS08880 and HLV39_RS08885) | -
MNXR95314_c14 | MNXM8 + MNXM164739 → MNXM1 + MNXM10 + MNXM739105 | cytosol_14 | - | HLV39_RS01255 or HLV39_RS01875 or HLV39_RS07260 or HLV39_RS10125 or HLV39_RS09955 or HLV39_RS09925 or HLV39_RS09995 or HLV39_RS10085 | -
MNXR101876_c14 | MNXM1 + MNXM10 + MNXM2178 → MNXM8 + MNXM558 | cytosol_14 | - | none (spontaneous) | -
MNXR190670_c14 | MNXM1102072 + MNXM558 → MNXM1 + MNXM1102167 + MNXM223 | cytosol_14 | - | HLV39_RS00520 | -
MNXR190872_c14_r | MNXM1 + MNXM1102167 + MNXM3509 → MNXM1102072 + MNXM761 | cytosol_14 | - | HLV39_RS15610 | -
MNXR152974_c14 | MNXM1102072 + MNXM726864 → MNXM1140 + MNXM733831 | cytosol_14 | - | HLV39_RS12745 | -
MNXR152974_c14_r | MNXM1140 + MNXM733831 → MNXM1102072 + MNXM726864 | cytosol_14 | - | HLV39_RS00590 | -
MNXR190674_c14 | MNXM1102072 + MNXM2178 → MNXM1 + MNXM1102167 + MNXM509 | cytosol_14 | - | HLV39_RS00590 | -
MNXR96077_c14 | MNXM1 + MNXM1108206 → MNXM13 + MNXM144 | cytosol_14 | - | HLV39_RS04710 | -
MNXR110693_c14_r | MNXM13 + MNXM75 → MNXM1 + MNXM244 | cytosol_14 | - | HLV39_RS14250 | -
MNXR147724_c14 | MNXM1 + MNXM20 + MNXM1108289 → MNXM741173 + MNXM2484 | cytosol_14 | - | HLV39_RS01700 and HLV39_RS01705 | -
MNXR140043_c14 | MNXM3 + MNXM741173 + MNXM722728 → MNXM1 + MNXM9 + MNXM40333 + MNXM281 | cytosol_14 | - | - | -
MNXR153048_c14 | 2 MNXM1 + MNXM1137656 + 2 MNXM490899 → H2O + MNXM739275 + MNXM729383 | cytosol_14 | - | HLV39_RS00040 | -
MNXR100098_c14 | MNXM1 + MNXM738702 + MNXM729383 → MNXM5 + 2 MNXM490899 | cytosol_14 | - | HLV39_RS08230 | -
MNXR146810_c14 | MNXM736417 + MNXM490899 → MNXM726277 | cytosol_14 | - | HLV39_RS12780 | -
MNXR146812_c14 | MNXM8 + MNXM726277 → MNXM1 + MNXM10 + MNXM741595 | cytosol_14 | - | none (spontaneous) | -
MNXR159744_c14 | H2O + MNXM10 → MNXM1093417 | cytosol_14 | - | HLV39_RS09075 and HLV39_RS09080 and HLV39_RS09085 and HLV39_RS09095 and HLV39_RS09100 and HLV39_RS09090 | -
MNXR159748_c14_r | MNXM1093417 → MNXM1093418 | cytosol_14 | - | HLV39_RS07155 | -
MNXR159748_c14 | MNXM1093418 → MNXM1093417 | cytosol_14 | - | HLV39_RS12605 | -
MNXR101879_c14 | MNXM1 + MNXM10 + MNXM732620 → 2 H2O + MNXM8 | cytosol_14 | - | HLV39_RS07155 | -
MNXR190573_c14 | MNXM727276 + MNXM8 + MNXM664 → MNXM1 + MNXM1104266 + MNXM10 + MNXM75 | cytosol_14 | - | HLV39_RS08520 | -
MNXR192001_c14 | MNXM10 + 2 MNXM735438 + 2 MNXM1107902 → MNXM1 + MNXM8 + 2 MNXM732398 | cytosol_14 | - | HLV39_RS08160 | -
MNXR190722_c14 | H2O + MNXM1 + MNXM3 → MNXM729302 + MNXM1103428 | cytosol_14 | - | HLV39_RS07485 or (HLV39_RS07200 and HLV39_RS07485) | -
MNXR190163_c14 | MNXM728294 + MNXM1103428 → MNXM40333 + MNXM1104559 | cytosol_14 | - | - | -
MNXR189751_c14 | MNXM3 + MNXM1104559 → MNXM40333 + MNXM1103428 | cytosol_14 | - | - | -
MNXR173116_c14 | MNXM1103428 + MNXM1107898 → MNXM1 + MNXM1104559 + MNXM1106095 | cytosol_14 | - | HLV39_RS00640 | -
MNXR190163_c14_r | MNXM40333 + MNXM1104559 → MNXM728294 + MNXM1103428 | cytosol_14 | - | - | -
MNXR189684_c14 | H2O + MNXM1103428 → MNXM1 + MNXM9 + MNXM1104559 | cytosol_14 | - | HLV39_RS00155 or HLV39_RS07140 or HLV39_RS07185 or HLV39_RS14750 or (HLV39_RS14750 and HLV39_RS14810) | -
MNXR96324_c14 | 4 MNXM1 + MNXM727276 + MNXM726805 → MNXM1104774 + MNXM732898 | cytosol_14 | - | - | -
MNXR190716_c14 | MNXM1104774 + MNXM739527 → MNXM1 + MNXM727276 + MNXM1756 | cytosol_14 | - | HLV39_RS00325 or HLV39_RS14005 | -
MNXR104239_c14 | 2 H2O + 2 MNXM1 + MNXM1756 → MNXM13 + 2 MNXM729302 + MNXM1152 | cytosol_14 | - | HLV39_RS07315 and HLV39_RS07320 | -
MNXR104477_c14 | MNXM20 + MNXM1152 → MNXM741173 + MNXM1763 | cytosol_14 | - | HLV39_RS03705 | -
MNXR104368_c14 | H2O + MNXM8 + MNXM1763 → 2 MNXM1 + MNXM10 + MNXM1757 | cytosol_14 | - | HLV39_RS03140 or HLV39_RS05785 | -
MNXR145811_c14 | 5 MNXM1 + 3 MNXM10 + MNXM107 → 2 H2O + 3 MNXM8 + MNXM729302 | cytosol_14 | - | HLV39_RS06620 | -
MNXR152986_c14 | MNXM729302 + MNXM337 → H2O + MNXM1 + MNXM23 + MNXM188 | cytosol_14 | - | - | -
MNXR96347_c14 | H2O + 2 MNXM1 + MNXM802 → MNXM13 + MNXM729302 + MNXM144 | cytosol_14 | - | - | -
MNXR188585_c14_r | MNXM10 + MNXM13 + MNXM1104535 → MNXM727276 + MNXM8 + MNXM404 | cytosol_14 | - | HLV39_RS13060 | -
MNXR188585_c14 | MNXM727276 + MNXM8 + MNXM404 → MNXM10 + MNXM13 + MNXM1104535 | cytosol_14 | - | HLV39_RS03810 | -
MNXR102068_c14 | 4 MNXM1 + 3 MNXM10 + MNXM107 → H2O + 3 MNXM8 + MNXM146119 | cytosol_14 | - | HLV39_RS06620 | -
MNXR101949_c14 | MNXM1 + MNXM146119 → H2O + MNXM729302 | cytosol_14 | - | HLV39_RS11045 | -
MNXR190281_c14 | MNXM3 + MNXM729302 + MNXM1101474 → 2 MNXM1 + MNXM9 + MNXM40333 + MNXM1103718 | cytosol_14 | - | HLV39_RS05145 | -
MNXR173114_c14 | MNXM1103718 + MNXM1107898 → MNXM1 + MNXM1102191 + MNXM1106095 | cytosol_14 | - | HLV39_RS04290 or HLV39_RS09545 or HLV39_RS12640 or HLV39_RS13875 or HLV39_RS13725 or HLV39_RS15665 | -
MNXR190800_c14 | H2O + MNXM1102191 → MNXM1 + MNXM9 + MNXM1103302 | cytosol_14 | - | - | -
MNXR190870_c14 | MNXM3 + MNXM1103302 → MNXM40333 + MNXM1102191 | cytosol_14 | - | HLV39_RS04745 | -
MNXR188503_c14 | MNXM3 + MNXM1102191 → MNXM40333 + MNXM1103718 | cytosol_14 | - | HLV39_RS04345 or HLV39_RS13795 | -
MNXR155393_c14 | MNXM1103718 + MNXM731056 → MNXM1 + MNXM1102191 + MNXM1103932 | cytosol_14 | - | HLV39_RS04235 or HLV39_RS14050 | -
MNXR188730_c14 | MNXM1 + MNXM73 + MNXM1102191 → MNXM23 + MNXM1103718 | cytosol_14 | - | HLV39_RS08380 | -
MNXR190876_c14 | MNXM1 + MNXM90509 + MNXM1103718 → MNXM11 + MNXM4507 | cytosol_14 | - | HLV39_RS12005 | -
MNXR188649_c14 | MNXM66 + MNXM4507 → MNXM1 + MNXM1103302 + MNXM5266 | cytosol_14 | - | HLV39_RS05000 or HLV39_RS03995 | -
MNXR188531_c14 | H2O + MNXM1103302 → MNXM9 + MNXM1104207 | cytosol_14 | - | HLV39_RS05110 or HLV39_RS10925 | -
MNXR188732_c14_r | MNXM9 + MNXM1104207 → MNXM761 + MNXM1103205 | cytosol_14 | - | - | -
MNXR189820_c14 | MNXM1103205 → MNXM1104056 | cytosol_14 | - | HLV39_RS01045 | -
MNXR189826_c14 | MNXM3 + MNXM1104056 → MNXM1 + MNXM728294 + MNXM1104453 | cytosol_14 | - | - | -
MNXR153056_c14 | MNXM3 + MNXM1104453 → MNXM11 + MNXM728132 | cytosol_14 | - | (HLV39_RS02455 and HLV39_RS02430 and HLV39_RS02435 and HLV39_RS02440 and HLV39_RS02445 and HLV39_RS02460) or (HLV39_RS02455 and HLV39_RS02430 and HLV39_RS02435 and HLV39_RS02440 and HLV39_RS02445 and HLV39_RS02465 and HLV39_RS02460) or (HLV39_RS02455 and HLV39_RS02430 and HLV39_RS02435 and HLV39_RS02440 and HLV39_RS02445 and HLV39_RS02450 and HLV39_RS02465 and HLV39_RS02460 and HLV39_RS02470) | -
MNXR146120_c14 | H2O + MNXM728132 → MNXM1 + MNXM11 + MNXM729421 | cytosol_14 | - | HLV39_RS11585 | -
MNXR96483_c14 | 2 H2O + MNXM1 + MNXM1243 → MNXM729302 + MNXM60 + MNXM118 | cytosol_14 | - | HLV39_RS00210 or HLV39_RS00215 or (HLV39_RS00210 and HLV39_RS00215) | -
MNXR145008_c14 | MNXM3 + MNXM741173 + MNXM118 → MNXM1 + MNXM9 + MNXM40333 + MNXM731265 | cytosol_14 | - | HLV39_RS11680 or HLV39_RS14250 | -
MNXR151144_c14 | MNXM1 + MNXM726915 → MNXM13 + MNXM829 | cytosol_14 | - | - | -
MNXR102247_c14 | H2O + MNXM829 → MNXM1 + MNXM716 | cytosol_14 | - | HLV39_RS08530 | -
MNXR96880_c14 | 2 MNXM1 + MNXM735438 + MNXM735625 → 2 H2O + 2 MNXM13 + MNXM351 | cytosol_14 | - | HLV39_RS05895 or HLV39_RS15175 | -
MNXR146109_c14 | 1.5 MNXM735438 + MNXM351 → 3 H2O + MNXM1108136 | cytosol_14 | - | HLV39_RS08685 | -
MNXR99471_c14 | MNXM1108136 + MNXM726711 → 2 MNXM1 + MNXM249 | cytosol_14 | - | HLV39_RS11020 or (HLV39_RS11025 and HLV39_RS11030 and HLV39_RS11035) | -
MNXR155392_c14 | H2O + MNXM1 + MNXM761 → MNXM729302 + MNXM158 | cytosol_14 | - | HLV39_RS11875 | -
MNXR188712_c14 | MNXM1104056 + MNXM158 → H2O + MNXM2276 | cytosol_14 | - | HLV39_RS04300 | -
MNXR188980_c14 | MNXM1104453 + MNXM158 → MNXM11 + MNXM1104823 | cytosol_14 | - | HLV39_RS04615 | -
MNXR188529_c14 | H2O + MNXM1104823 → MNXM9 + MNXM1103104 | cytosol_14 | - | HLV39_RS05110 or HLV39_RS10925 | -
MNXR189906_c14 | MNXM1103428 + MNXM1103104 → MNXM1 + MNXM1104559 + MNXM1104823 | cytosol_14 | - | HLV39_RS01590 | -
MNXR188974_c14 | MNXM3 + MNXM1104823 → MNXM40333 + MNXM1102128 | cytosol_14 | - | - | -
MNXR188497_c14 | H2O + MNXM1102128 → MNXM1 + MNXM9 + MNXM1104823 | cytosol_14 | - | HLV39_RS01040 | -
MNXR155462_c14 | H2O + 2 MNXM1 + MNXM1105936 + MNXM1094430 → MNXM732866 + MNXM1105762 + MNXM729302 | cytosol_14 | - | HLV39_RS01420 | -
MNXR192659_c14 | MNXM1105762 + MNXM737340 → MNXM25 + MNXM1105936 | cytosol_14 | - | HLV39_RS08760 or (HLV39_RS03790 and HLV39_RS03785 and HLV39_RS03795) | -
MNXR152825_c14 | MNXM1105936 + MNXM1104352 → MNXM1105762 + MNXM1104783 | cytosol_14 | - | HLV39_RS00635 | -
MNXR152825_c14_r | MNXM1105762 + MNXM1104783 → MNXM1105936 + MNXM1104352 | cytosol_14 | - | HLV39_RS01460 or HLV39_RS08920 or HLV39_RS07790 or HLV39_RS08565 | -
MNXR190988_c14 | H2O + MNXM1104352 → MNXM1 + MNXM236 + MNXM727276 | cytosol_14 | - | HLV39_RS01170 | -
MNXR97074_c14 | MNXM1 + MNXM20 + MNXM840 → MNXM741173 + MNXM361 | cytosol_14 | - | - | -
MNXR96039_c14 | MNXM5 + MNXM9 + MNXM361 → MNXM1 + MNXM738702 + MNXM1177 | cytosol_14 | - | - | -
MNXR96039_c14_r | MNXM1 + MNXM738702 + MNXM1177 → MNXM5 + MNXM9 + MNXM361 | cytosol_14 | - | - | -
MNXR154809_c14 | H2O + MNXM5 + MNXM361 → 2 MNXM1 + MNXM738702 + MNXM1108206 | cytosol_14 | - | HLV39_RS00855 or HLV39_RS04710 or HLV39_RS06440 or HLV39_RS13855 | -
MNXR138060_c14 | MNXM3 + MNXM1108206 + MNXM732471 → MNXM1 + MNXM11 + MNXM728294 + MNXM722743 | cytosol_14 | - | HLV39_RS03825 or HLV39_RS06110 | -
MNXR155472_c14 | H2O + MNXM1 + MNXM1092497 → MNXM421 + MNXM331 | cytosol_14 | - | HLV39_RS13795 | -
MNXR100288_c14 | MNXM331 → MNXM741173 | cytosol_14 | - | HLV39_RS12170 | -
MNXR100024_c14 | MNXM3 + MNXM729302 + MNXM741173 → MNXM1 + MNXM9 + MNXM40333 + MNXM37 | cytosol_14 | - | HLV39_RS03825 or HLV39_RS06110 or HLV39_RS08115 | -
MNXR190874_c14 | MNXM1 + MNXM529 → MNXM13 + MNXM1106164 | cytosol_14 | - | HLV39_RS15080 | -
MNXR153302_c14 | MNXM1 + MNXM1103718 + MNXM737414 → MNXM11 + MNXM736328 | cytosol_14 | - | HLV39_RS12005 | -
MNXR102590_c14 | MNXM66 + MNXM736328 → MNXM1 + MNXM1103302 + MNXM5272 | cytosol_14 | - | HLV39_RS05000 or HLV39_RS03995 | -
MNXR155303_c14_r | MNXM1 + MNXM1103302 + MNXM736425 → MNXM734041 + MNXM1104403 | cytosol_14 | - | none (spontaneous) | -
MNXR96560_c14 | MNXM1104403 + MNXM1105941 → MNXM1 + MNXM1103302 + MNXM12646 | cytosol_14 | - | - | -
MNXR102900_c14 | H2O + MNXM12646 → MNXM3132 + MNXM1 + MNXM1137717 | cytosol_14 | - | HLV39_RS14925 | -
MNXR195408_c14 | H2O + MNXM1137717 → MNXM9 + MNXM1105941 | cytosol_14 | - | HLV39_RS08920 or HLV39_RS07790 or HLV39_RS08565 | -
MNXR192546_c14 | MNXM735438 + MNXM1105941 → H2O + MNXM1 + MNXM1105765 | cytosol_14 | - | - | -
MNXR192546_c14_r | H2O + MNXM1 + MNXM1105765 → MNXM735438 + MNXM1105941 | cytosol_14 | - | - | -
MNXR95149_c14 | H2O + MNXM735438 + MNXM1106 → MNXM310 + MNXM729302 + MNXM732620 | cytosol_14 | - | HLV39_RS12835 or HLV39_RS13840 | -
MNXR100354_c14 | H2O + MNXM310 → MNXM1 + MNXM731834 | cytosol_14 | - | HLV39_RS04940 or HLV39_RS12580 | -
MNXR153304_c14 | MNXM1 + MNXM90512 + MNXM1103718 → MNXM11 + MNXM736325 | cytosol_14 | - | HLV39_RS12005 | -
MNXR102591_c14 | MNXM66 + MNXM736325 → MNXM1 + MNXM1103302 + MNXM5271 | cytosol_14 | - | HLV39_RS05000 or HLV39_RS03995 | -
MNXR190200_c14 | MNXM1 + MNXM1103718 + MNXM731668 → MNXM11 + MNXM1104403 | cytosol_14 | - | HLV39_RS12005 | -
MNXR155303_c14 | MNXM734041 + MNXM1104403 → MNXM1 + MNXM1103302 + MNXM736425 | cytosol_14 | - | HLV39_RS15610 | -
MNXR153308_c14 | MNXM1 + MNXM90510 + MNXM1103718 → MNXM11 + MNXM736316 | cytosol_14 | - | HLV39_RS12005 | -
MNXR145990_c14 | MNXM66 + MNXM736316 → MNXM1 + MNXM1103302 + MNXM739994 | cytosol_14 | - | HLV39_RS05000 or HLV39_RS03995 | -
MNXR153310_c14 | MNXM1 + MNXM1103718 + MNXM737489 → MNXM11 + MNXM736453 | cytosol_14 | - | HLV39_RS12005 | -
MNXR145992_c14 | MNXM66 + MNXM736453 → MNXM1 + MNXM1103302 + MNXM739997 | cytosol_14 | - | HLV39_RS05000 or HLV39_RS03995 | -
MNXR153312_c14 | MNXM1 + MNXM1103718 + MNXM90511 → MNXM11 + MNXM736319 | cytosol_14 | - | none (spontaneous) | -
MNXR102596_c14 | MNXM66 + MNXM736319 → MNXM1 + MNXM1103302 + MNXM5269 | cytosol_14 | - | HLV39_RS06690 | -
MNXR153314_c14 | H2O + MNXM1 + MNXM286 → MNXM729302 + MNXM728062 | cytosol_14 | - | HLV39_RS14235 | -
MNXR145805_c14 | H2O + MNXM728062 → MNXM1 + MNXM11 + MNXM1922 | cytosol_14 | - | HLV39_RS15180 | -
MNXR102031_c14 | H2O + MNXM1922 → MNXM9 + MNXM935 | cytosol_14 | - | HLV39_RS05110 | -
MNXR146182_c14 | MNXM9 + MNXM935 → MNXM732487 + MNXM1108138 | cytosol_14 | - | - | -
MNXR146182_c14_r | MNXM732487 + MNXM1108138 → MNXM9 + MNXM935 | cytosol_14 | - | - | -
MNXR144947_c14 | MNXM9 + MNXM8 + MNXM739945 → MNXM1 + MNXM10 + MNXM1108073 | cytosol_14 | - | HLV39_RS01340 | -
MNXR163019_c14 | MNXM1 + 2 MNXM10 + MNXM1094296 → H2O + 2 MNXM8 + MNXM1091955 | cytosol_14 | - | HLV39_RS01920 or HLV39_RS15395 | -
MNXR163016_c14 | MNXM1091955 + MNXM1094297 → H2O + MNXM107 + MNXM1091744 | cytosol_14 | - | none (spontaneous) | -
MNXR102063_c14 | 5 MNXM1 + 3 MNXM738702 + MNXM107 → 2 H2O + 3 MNXM5 + MNXM729302 | cytosol_14 | - | HLV39_RS06620 | -
MNXR95746_c14 | H2O + MNXM5 + MNXM518 → 2 MNXM1 + MNXM738702 + MNXM383 | cytosol_14 | - | HLV39_RS00420 or HLV39_RS00495 or HLV39_RS05430 or HLV39_RS06605 or HLV39_RS12500 or HLV39_RS13930 | -
MNXR155694_c14 | H2O + MNXM1 + MNXM360 → MNXM729302 + MNXM452 | cytosol_14 | - | HLV39_RS05035 | -
MNXR97822_c14 | H2O + MNXM452 → MNXM1 + MNXM11 + MNXM234 | cytosol_14 | - | HLV39_RS10150 and HLV39_RS09895 and HLV39_RS10155 | -
MNXR190283_c14 | H2O + MNXM1 + MNXM1103718 → MNXM729302 + MNXM1101474 | cytosol_14 | - | HLV39_RS00825 or HLV39_RS03145 or HLV39_RS09050 | -
MNXR190850_c14 | H2O + MNXM3 + MNXM37 + MNXM1101474 → 2 MNXM1 + MNXM9 + MNXM40333 + MNXM741173 + MNXM1103718 | cytosol_14 | - | HLV39_RS08305 | -
MNXR153215_c14 | MNXM1 + MNXM1103718 + MNXM730435 → MNXM11 + MNXM730948 | cytosol_14 | - | HLV39_RS06135 | -
MNXR153163_c14 | MNXM3 + MNXM730948 → MNXM1 + MNXM40333 + MNXM1641 | cytosol_14 | - | HLV39_RS05585 | -
MNXR188381_c14 | MNXM1641 → MNXM1103302 + MNXM1168 | cytosol_14 | - | - | -
MNXR101447_c14 | MNXM1 + MNXM1168 → H2O + MNXM606 | cytosol_14 | - | HLV39_RS05120 | -
MNXR134418_c14 | MNXM1 + MNXM738702 + MNXM807 → MNXM5 + MNXM480 | cytosol_14 | - | HLV39_RS07890 | -
MNXR188900_c14 | H2O + MNXM1104774 + MNXM480 → MNXM727276 + MNXM1563 | cytosol_14 | - | HLV39_RS14250 | -
MNXR104301_c14_r | MNXM741173 + MNXM1563 → MNXM20 + MNXM729177 | cytosol_14 | - | - | -
MNXR95904_c14 | MNXM792 + MNXM20 → MNXM741173 + MNXM1410 | cytosol_14 | - | - | -
MNXR102248_c14 | H2O + MNXM8 + MNXM1410 → 2 MNXM1 + MNXM10 + MNXM1021 | cytosol_14 | - | HLV39_RS06690 | -
MNXR188125_c14 | MNXM3 + MNXM727276 + MNXM1021 → MNXM9 + MNXM40333 + MNXM1104451 | cytosol_14 | - | HLV39_RS04180 or HLV39_RS04185 | -
MNXR192594_c14 | MNXM1 + MNXM1105936 + MNXM1104451 → MNXM1105762 + MNXM13 + MNXM1104270 | cytosol_14 | - | HLV39_RS13400 | -
MNXR146493_c14 | MNXM1105762 + MNXM232 → MNXM1105936 + MNXM191 | cytosol_14 | - | HLV39_RS04190 or HLV39_RS08760 or (HLV39_RS04195 and HLV39_RS04190 and HLV39_RS04205 and HLV39_RS04200) | -
MNXR190136_c14 | MNXM1105936 + MNXM1105985 → MNXM1105762 + MNXM1104649 | cytosol_14 | - | HLV39_RS07040 | -
MNXR190958_c14 | H2O + MNXM1104649 → MNXM1104693 | cytosol_14 | - | HLV39_RS08385 | -
MNXR188214_c14 | MNXM8 + MNXM1104693 → MNXM1 + MNXM10 + MNXM1104585 | cytosol_14 | - | - | -
MNXR163021_c14 | MNXM1 + 2 MNXM10 + MNXM1094296 → H2O + 2 MNXM8 + MNXM1091699 | cytosol_14 | - | HLV39_RS01920 | -
MNXR163017_c14 | MNXM1094297 + MNXM1091699 → H2O + MNXM107 + MNXM1091709 | cytosol_14 | - | HLV39_RS01920 or HLV39_RS15395 | -
MNXR102069_c14 | 4 MNXM1 + 3 MNXM738702 + MNXM107 → H2O + 3 MNXM5 + MNXM146119 | cytosol_14 | - | none (spontaneous) | -
MNXR95750_c14 | H2O + MNXM5 + MNXM75 → 2 MNXM1 + MNXM738702 + MNXM26 | cytosol_14 | - | HLV39_RS05430 or HLV39_RS13930 | -
MNXR190914_c14 | MNXM1 + MNXM738702 + MNXM281 → MNXM5 + MNXM1103936 | cytosol_14 | - | HLV39_RS03095 | -
MNXR190625_c14_r | MNXM1103936 + MNXM1104518 → MNXM1103365 + MNXM1102376 | cytosol_14 | - | HLV39_RS04185 | -
MNXR190625_c14 | MNXM1103365 + MNXM1102376 → MNXM1103936 + MNXM1104518 | cytosol_14 | - | HLV39_RS09595 or (HLV39_RS09600 and HLV39_RS09595) | -
MNXR190914_c14_r | MNXM5 + MNXM1103936 → MNXM1 + MNXM738702 + MNXM281 | cytosol_14 | - | HLV39_RS11680 | -
MNXR189560_c14 | H2O + MNXM1 + MNXM1103734 → MNXM729302 + MNXM1532 | cytosol_14 | - | HLV39_RS00190 | -
MNXR188147_c14 | MNXM3 + MNXM729302 + MNXM1104385 → 2 MNXM1 + MNXM11 + MNXM728294 + MNXM1101285 | cytosol_14 | - | HLV39_RS08025 | -
MNXR188143_c14 | H2O + MNXM1101285 → MNXM9 + MNXM1103400 | cytosol_14 | - | HLV39_RS00230 or HLV39_RS07140 | -
MNXR188159_c14 | MNXM3 + MNXM1103400 → MNXM1 + MNXM40333 + MNXM1101285 | cytosol_14 | - | HLV39_RS03465 | -
MNXR97779_c14 | MNXM1 + MNXM738702 + MNXM959 → MNXM5 + MNXM593 | cytosol_14 | - | - | -
MNXR102345_c14 | MNXM3 + MNXM144 + MNXM593 → MNXM1 + MNXM11 + MNXM728294 + MNXM734864 | cytosol_14 | - | - | -
MNXR153413_c14 | MNXM1 + MNXM738702 + MNXM622 → MNXM5 + MNXM730435 | cytosol_14 | - | HLV39_RS13080 | -
MNXR95754_c14 | H2O + MNXM5 + MNXM821 → 2 MNXM1 + MNXM738702 + MNXM1094052 | cytosol_14 | - | HLV39_RS05430 or HLV39_RS13930 | -
MNXR153416_c14 | MNXM1 + MNXM23 + MNXM739945 → MNXM13 + MNXM622 | cytosol_14 | - | HLV39_RS06150 | -
MNXR102439_c14 | MNXM8 + MNXM759 + MNXM622 → 2 H2O + MNXM1 + MNXM9 + MNXM10 + MNXM13 + MNXM454 | cytosol_14 | - | HLV39_RS11800 | -
MNXR136831_c14_r | MNXM1 + MNXM10 + MNXM577 → MNXM107505 + MNXM8 | cytosol_14 | - | - | -
MNXR152921_c14 | MNXM8 + MNXM733232 → MNXM1 + MNXM10 + MNXM20 | cytosol_14 | - | HLV39_RS09070 | -
MNXR107148_c14_r | MNXM1 + MNXM10 + MNXM963 → MNXM8 + MNXM341 | cytosol_14 | - | - | -
MNXR95708_c14 | MNXM8 + MNXM729800 → MNXM1 + MNXM736417 + MNXM10 | cytosol_14 | - | HLV39_RS00420 or HLV39_RS00495 or HLV39_RS02575 or HLV39_RS03215 or HLV39_RS10030 or HLV39_RS10545 or HLV39_RS13935 | -
MNXR190509_c14_r | MNXM1 + MNXM1104266 + MNXM10 → MNXM727276 + MNXM8 + MNXM75 | cytosol_14 | - | none (spontaneous) | -
MNXR152615_c14 | MNXM727276 + MNXM725895 → MNXM740692 + MNXM4930 | cytosol_14 | - | HLV39_RS05730 or HLV39_RS11975 | -
MNXR162535_c14 | MNXM4930 → H2O + MNXM1106007 | cytosol_14 | - | HLV39_RS09945 | -
MNXR152814_c14_r | MNXM1 + MNXM10 + MNXM1106007 → MNXM8 + MNXM1093479 | cytosol_14 | - | HLV39_RS01875 | -
MNXR190994_c14 | H2O + MNXM1093479 → MNXM1 + MNXM727276 + MNXM750 | cytosol_14 | - | HLV39_RS01170 | -
MNXR97868_c14 | MNXM1 + MNXM738702 + MNXM728588 → MNXM5 + MNXM90185 | cytosol_14 | - | HLV39_RS04235 or HLV39_RS03725 or HLV39_RS14050 | -
MNXR96121_c14 | MNXM5 + MNXM2125 → MNXM1 + MNXM738702 + MNXM114087 | cytosol_14 | - | none (spontaneous) | -
MNXR96121_c14_r | MNXM1 + MNXM738702 + MNXM114087 → MNXM5 + MNXM2125 | cytosol_14 | - | (HLV39_RS02455 and HLV39_RS02430 and HLV39_RS02435 and HLV39_RS02440 and HLV39_RS02445 and HLV39_RS02460) or (HLV39_RS02455 and HLV39_RS02430 and HLV39_RS02435 and HLV39_RS02440 and HLV39_RS02445 and HLV39_RS02465 and HLV39_RS02460) or (HLV39_RS02455 and HLV39_RS02430 and HLV39_RS02435 and HLV39_RS02440 and HLV39_RS02445 and HLV39_RS02450 and HLV39_RS02465 and HLV39_RS02460 and HLV39_RS02470) | -
MNXR104834_c14 | MNXM2125 → MNXM29 + MNXM75 | cytosol_14 | - | HLV39_RS13935 | -
MNXR100450_c14 | MNXM3 + MNXM29 + MNXM735669 → MNXM1 + MNXM9 + MNXM40333 + MNXM490899 | cytosol_14 | - | HLV39_RS04780 | -
MNXR192652_c14 | MNXM1 + MNXM738702 + MNXM1105936 → MNXM5 + MNXM1105762 | cytosol_14 | - | HLV39_RS02575 or HLV39_RS10545 or HLV39_RS13935 | -
MNXR154230_c14_r | MNXM1105762 + MNXM1093195 → 2 MNXM1 + MNXM1105936 + MNXM1093205 | cytosol_14 | - | HLV39_RS01875 | -
MNXR154859_c14 | H2O + MNXM1105936 + MNXM457 → MNXM1 + MNXM1105762 + MNXM289 | cytosol_14 | - | HLV39_RS13475 | -
MNXR154231_c14_r | 2 MNXM1 + MNXM1105762 + MNXM1093436 → MNXM1105936 + MNXM1093438 | cytosol_14 | - | HLV39_RS01875 or HLV39_RS07255 | -
MNXR157246_c14 | H2O + MNXM1093438 → MNXM1 + MNXM727276 + MNXM12480 | cytosol_14 | - | HLV39_RS02910 or HLV39_RS06845 or HLV39_RS09830 or HLV39_RS10060 or HLV39_RS12835 | -
MNXR157258_c14 | MNXM3 + MNXM727276 + MNXM12480 → MNXM11 + MNXM728294 + MNXM1093438 | cytosol_14 | - | HLV39_RS02910 or HLV39_RS12835 | -
MNXR95450_c14 | MNXM3 + MNXM728294 → 2 MNXM40333 | cytosol_14 | - | HLV39_RS13795 | -
MNXR159751_c14 | MNXM40333 + MNXM1093420 → MNXM1 + MNXM738702 + MNXM728294 + MNXM9 | cytosol_14 | - | HLV39_RS07155 | -
MNXR191053_c14 | 3 MNXM1 + 2 MNXM738702 + MNXM402 + MNXM1106093 → H2O + 2 MNXM5 + MNXM314 + MNXM727276 + MNXM13 | cytosol_14 | - | HLV39_RS12635 | -
MNXR94758_c14 | MNXM34809 + MNXM3 + MNXM314 → MNXM11 + MNXM728294 + MNXM733473 | cytosol_14 | - | - | -
MNXR190676_c14 | H2O + MNXM728294 → MNXM168 + MNXM1104056 | cytosol_14 | - | HLV39_RS04940 or HLV39_RS12580 | -
MNXR189850_c14 | MNXM1104056 → MNXM145 | cytosol_14 | - | HLV39_RS00030 | -
MNXR190886_c14 | MNXM145 → MNXM39 + MNXM1102294 | cytosol_14 | - | HLV39_RS07250 | -
MNXR99475_c14 | MNXM8 + MNXM39 → MNXM10 + MNXM13 | cytosol_14 | - | - | -
MNXR95314_c14_r | MNXM1 + MNXM10 + MNXM739105 → MNXM8 + MNXM164739 | cytosol_14 | - | HLV39_RS01255 or HLV39_RS01875 or HLV39_RS07260 or HLV39_RS10125 or HLV39_RS09955 or HLV39_RS09925 or HLV39_RS09995 or HLV39_RS10085 | -
MNXR152943_c14 | MNXM8 + MNXM732880 → MNXM1 + MNXM10 + MNXM310 | cytosol_14 | - | HLV39_RS03215 or HLV39_RS10030 or HLV39_RS10545 or HLV39_RS13935 | -
MNXR152921_c14_r | MNXM1 + MNXM10 + MNXM20 → MNXM8 + MNXM733232 | cytosol_14 | - | HLV39_RS00685 | -
MNXR162666_c14 | MNXM735438 + MNXM733232 → MNXM20 + MNXM732620 | cytosol_14 | - | HLV39_RS11310 | -
MNXR192556_c14 | MNXM20 + MNXM1108206 → MNXM741173 + MNXM46 | cytosol_14 | - | HLV39_RS13855 | -
MNXR102097_c14 | MNXM1 + MNXM46 → MNXM13 + MNXM23 | cytosol_14 | - | (HLV39_RS04835 and HLV39_RS05495) or (HLV39_RS04840 and HLV39_RS04835 and HLV39_RS05495) | -
MNXR190928_c14 | MNXM23 + MNXM1104802 → MNXM1105731 + MNXM916 | cytosol_14 | - | HLV39_RS00460 | -
MNXR95697_c14 | MNXM1105731 + MNXM161 → MNXM23 + MNXM366 | cytosol_14 | - | HLV39_RS08235 or HLV39_RS13855 | -
MNXR102391_c14 | MNXM3 + MNXM60 + MNXM23 → MNXM1 + MNXM9 + MNXM40333 + MNXM46 | cytosol_14 | - | HLV39_RS03140 | -
MNXR191057_c14 | 3 MNXM1 + 2 MNXM738702 + MNXM314 + MNXM1106093 → H2O + 2 MNXM5 + MNXM108 + MNXM727276 + MNXM13 | cytosol_14 | - | HLV39_RS12635 | -
MNXR94760_c14 | MNXM34810 + MNXM3 + MNXM108 → MNXM11 + MNXM728294 + MNXM32178 | cytosol_14 | - | - | -
MNXR188533_c14 | H2O + MNXM728294 → MNXM9 + MNXM1105760 | cytosol_14 | - | HLV39_RS01665 or HLV39_RS05110 or HLV39_RS10925 | -
MNXR190611_c14_r | MNXM1105760 + MNXM123 → H2O + MNXM1102167 | cytosol_14 | - | - | -
MNXR145632_c14 | MNXM9 + MNXM1104039 → MNXM1106065 + MNXM1104617 | cytosol_14 | - | - | -
MNXR101711_c14 | MNXM1104617 → MNXM148336 | cytosol_14 | - | HLV39_RS14165 or (HLV39_RS13005 and HLV39_RS14165) or (HLV39_RS13190 and HLV39_RS14165) or (HLV39_RS06720 and HLV39_RS13005 and HLV39_RS14165) or (HLV39_RS06720 and HLV39_RS13190 and HLV39_RS14165) or (HLV39_RS13005 and HLV39_RS14165 and HLV39_RS14310) or (HLV39_RS13005 and HLV39_RS14165 and HLV39_RS15580) | -
MNXR101706_c14 | H2O + MNXM148336 → MNXM1106000 + MNXM1106022 | cytosol_14 | - | - | -
MNXR187724_c14 | MNXM9 + MNXM1106000 → H2O + MNXM1104316 | cytosol_14 | - | HLV39_RS08245 | -
MNXR191970_c14 | H2O + MNXM1104316 → MNXM1137670 + MNXM1105858 | cytosol_14 | - | HLV39_RS13870 | -
MNXR192434_c14 | MNXM5 + MNXM1105858 → MNXM1 + MNXM738702 + MNXM1104491 | cytosol_14 | - | HLV39_RS15520 | -
MNXR188641_c14 | H2O + MNXM1104491 → MNXM1 + MNXM734080 | cytosol_14 | - | HLV39_RS00925 or HLV39_RS05890 or HLV39_RS08640 or HLV39_RS11635 | -
MNXR191061_c14 | 3 MNXM1 + 2 MNXM738702 + MNXM108 + MNXM1106093 → H2O + 2 MNXM5 + MNXM236 + MNXM727276 + MNXM13 | cytosol_14 | - | HLV39_RS12635 | -
MNXR152595_c14 | MNXM34811 + MNXM3 + MNXM236 → MNXM11 + MNXM728294 + MNXM733922 | cytosol_14 | - | - | -
MNXR154172_c14_r | MNXM728294 + MNXM1104266 → MNXM727276 + MNXM1092494 | cytosol_14 | - | HLV39_RS12835 or HLV39_RS13840 | -
MNXR190484_c14 | MNXM3 + MNXM727276 + MNXM729595 → MNXM11 + MNXM728294 + MNXM1103802 | cytosol_14 | - | HLV39_RS08600 | -
MNXR190494_c14 | MNXM727276 + MNXM1103802 → 2 MNXM1104266 | cytosol_14 | - | HLV39_RS04230 | -
MNXR191069_c14 | 8 MNXM1 + 6 MNXM738702 + MNXM1104266 + 3 MNXM1106093 → 2 H2O + 6 MNXM5 + 4 MNXM727276 + 3 MNXM13 + MNXM750 | cytosol_14 | - | HLV39_RS06390 or (HLV39_RS06390 and HLV39_RS08520) | -
MNXR96238_c14 | H2O + MNXM5 + MNXM457 → 2 MNXM1 + MNXM738702 + MNXM289 | cytosol_14 | - | - | -
MNXR99417_c14 | 2 MNXM1 + MNXM738702 + MNXM726234 + MNXM731937 → H2O + MNXM5 + MNXM740692 + MNXM13 + MNXM162426 | cytosol_14 | - | HLV39_RS06160 | -
MNXR95560_c14 | MNXM162426 + MNXM91053 → MNXM740692 + MNXM90512 | cytosol_14 | - | HLV39_RS02855 | -
MNXR95143_c14 | MNXM740692 + MNXM3 + MNXM1107900 → MNXM89949 + MNXM11 + MNXM728294 | cytosol_14 | - | HLV39_RS08600 | -
MNXR190613_c14_r | MNXM728294 + MNXM737340 → MNXM1103622 | cytosol_14 | - | HLV39_RS08200 | -
MNXR190613_c14 | MNXM1103622 → MNXM728294 + MNXM737340 | cytosol_14 | - | HLV39_RS08200 | -
MNXR102319_c14_r | MNXM728294 + MNXM1106156 → MNXM727276 + MNXM148475 | cytosol_14 | - | HLV39_RS03215 | -
MNXR190103_c14 | MNXM727276 + MNXM1104695 → MNXM1104266 + MNXM1092836 | cytosol_14 | - | HLV39_RS04230 | -
MNXR190980_c14 | H2O + MNXM1092836 → MNXM1 + MNXM727276 + MNXM1043 | cytosol_14 | - | HLV39_RS01170 | -
MNXR99561_c14 | 4 MNXM1 + MNXM735438 + 4 MNXM726711 → 2 H2O + 4 MNXM726712 | cytosol_14 | - | HLV39_RS11750 or HLV39_RS14915 | -
MNXR157435_c14 | 2 MNXM1107753 + MNXM726712 → MNXM1107801 | cytosol_14 | - | HLV39_RS08550 | -
MNXR157435_c14_r | MNXM1107801 → 2 MNXM1107753 + MNXM726712 | cytosol_14 | - | - | -
MNXR162785_c14 | 3 MNXM1 + 2 MNXM3 + MNXM741175 + 2 MNXM1107753 → 2 MNXM11 + 2 MNXM728294 + MNXM1105063 | cytosol_14 | - | - | -
MNXR189826_c14_r | MNXM1 + MNXM728294 + MNXM1104453 → MNXM3 + MNXM1104056 | cytosol_14 | - | - | -
MNXR104868_c14 | MNXM1104056 + MNXM186 → MNXM739945 + MNXM733314 | cytosol_14 | - | HLV39_RS06145 | -
MNXR145949_c14 | MNXM3 + MNXM733314 → MNXM1 + MNXM40333 + MNXM507505 | cytosol_14 | - | HLV39_RS08090 or HLV39_RS11475 or HLV39_RS11470 | -
MNXR192654_c14 | MNXM1 + MNXM738702 + MNXM1105927 → MNXM5 + MNXM1107623 | cytosol_14 | - | - | -
MNXR159783_c14 | MNXM735438 + MNXM1107623 + MNXM218 → 6 MNXM1 + MNXM75 + MNXM1105927 + MNXM107 | cytosol_14 | - | - | -
MNXR99608_c14 | MNXM1 + MNXM738702 + MNXM1105927 → MNXM5 + MNXM162674 | cytosol_14 | - | - | -
MNXR99492_c14 | MNXM735438 + MNXM282 + MNXM162674 → H2O + MNXM1 + MNXM1105927 + MNXM726339 + MNXM2212 | cytosol_14 | - | HLV39_RS13750 or HLV39_RS13360 | -
MNXR99896_c14 | MNXM1 + MNXM738702 + MNXM1280 → MNXM5 + MNXM9 + MNXM1093051 | cytosol_14 | - | HLV39_RS08395 | -
MNXR103352_c14 | H2O + MNXM8 + MNXM1093051 → 2 MNXM1 + MNXM10 + MNXM741173 | cytosol_14 | - | HLV39_RS06690 | -
MNXR95708_c14_r | MNXM1 + MNXM736417 + MNXM10 → MNXM8 + MNXM729800 | cytosol_14 | - | HLV39_RS00420 or HLV39_RS00495 or HLV39_RS02575 or HLV39_RS03215 or HLV39_RS10030 or HLV39_RS10545 or HLV39_RS13935 | -
MNXR95732_c14 | H2O + MNXM736417 + MNXM8 → 2 MNXM1 + MNXM10 + MNXM39 | cytosol_14 | - | HLV39_RS00495 or HLV39_RS05430 or HLV39_RS06610 | -
MNXR152943_c14_r | MNXM1 + MNXM10 + MNXM310 → MNXM8 + MNXM732880 | cytosol_14 | - | HLV39_RS03215 or HLV39_RS10030 or HLV39_RS10545 or HLV39_RS13935 | -
MNXR101018_c14 | H2O + MNXM8 + MNXM732880 → 2 MNXM1 + MNXM10 + MNXM731835 | cytosol_14 | - | HLV39_RS13935 | -
MNXR152946_c14_r | 2 MNXM1 + MNXM10 + MNXM737265 → H2O + MNXM8 + MNXM473 | cytosol_14 | - | - | -
MNXR152946_c14 | H2O + MNXM8 + MNXM473 → 2 MNXM1 + MNXM10 + MNXM737265 | cytosol_14 | - | HLV39_RS00420 or HLV39_RS00495 or HLV39_RS06605 | -
MNXR96232_c14_r | MNXM1 + MNXM10 + MNXM729595 → MNXM8 + MNXM1104965 | cytosol_14 | - | - | -
MNXR96232_c14 | MNXM8 + MNXM1104965 → MNXM1 + MNXM10 + MNXM729595 | cytosol_14 | - | HLV39_RS03915 | -
MNXR192410_c14_r | MNXM1 + MNXM10 + MNXM455 → MNXM8 + MNXM1107702 | cytosol_14 | - | HLV39_RS10180 or HLV39_RS13115 | -
MNXR192410_c14 | MNXM8 + MNXM1107702 → MNXM1 + MNXM10 + MNXM455 | cytosol_14 | - | - | -
MNXR155846_c14_r | MNXM1 + MNXM736417 + MNXM10 + MNXM300 → H2O + MNXM8 + MNXM464 | cytosol_14 | - | - | -
MNXR155846_c14 | H2O + MNXM8 + MNXM464 → MNXM1 + MNXM736417 + MNXM10 + MNXM300 | cytosol_14 | - | HLV39_RS13455 and HLV39_RS13460 and HLV39_RS13465 | -
MNXR97842_c14_r | 2 MNXM1 + MNXM10 + MNXM1407 → H2O + MNXM8 + MNXM258 | cytosol_14 | - | HLV39_RS04235 or HLV39_RS03725 or HLV39_RS14050 | -
MNXR97218_c14 | H2O + MNXM73 + MNXM258 → MNXM9 + MNXM1219 | cytosol_14 | - | HLV39_RS08385 | -
MNXR153354_c14 | MNXM1219 → MNXM9 + MNXM736874 | cytosol_14 | - | HLV39_RS15695 | -
MNXR153359_c14 | MNXM736874 → H2O + MNXM611 | cytosol_14 | - | - | -
MNXR195432_c14 | MNXM611 → H2O + MNXM1137688 | cytosol_14 | - | HLV39_RS11895 and HLV39_RS14890 | -
MNXR195373_c14 | MNXM735438 + MNXM1137688 → 2 MNXM1 + MNXM1134 | cytosol_14 | - | HLV39_RS02825 | -
MNXR145736_c14 | MNXM1 + MNXM1134 → MNXM726915 | cytosol_14 | - | - | -
MNXR152165_c14 | MNXM1 + MNXM1101474 + MNXM1106065 → MNXM11 + MNXM1104702 | cytosol_14 | - | HLV39_RS07400 and HLV39_RS14360 | -
MNXR152254_c14 | MNXM1104702 → MNXM1104754 | cytosol_14 | - | - | -
MNXR152254_c14_r | MNXM1104754 → MNXM1104702 | cytosol_14 | - | HLV39_RS04745 or HLV39_RS12020 | -
MNXR144949_c14 | MNXM1 + MNXM738702 + MNXM1108073 → MNXM5 + MNXM9 + MNXM739945 | cytosol_14 | - | HLV39_RS05015 | -
MNXR97797_c14 | MNXM5 + MNXM694 → MNXM1 + MNXM738702 + MNXM2124 | cytosol_14 | - | HLV39_RS08580 | -
MNXR100245_c14 | 2 MNXM1 + MNXM20 + MNXM37 + 2 MNXM169 → 2 MNXM741173 + 2 MNXM178 | cytosol_14 | - | HLV39_RS10115 | -
MNXR100277_c14 | MNXM3 + MNXM741173 → MNXM40333 + MNXM1280 | cytosol_14 | - | - | -
MNXR103371_c14 | MNXM1 + MNXM40333 + MNXM73 → MNXM3 + MNXM23 | cytosol_14 | - | HLV39_RS08380 | -
MNXR188625_c14 | MNXM727276 + MNXM8 + MNXM23 → MNXM1104266 + MNXM10 + MNXM13 | cytosol_14 | - | HLV39_RS00065 | -
MNXR146812_c14_r | MNXM1 + MNXM10 + MNXM741595 → MNXM8 + MNXM726277 | cytosol_14 | - | none (spontaneous) | -
MNXR146810_c14_r | MNXM726277 → MNXM736417 + MNXM490899 | cytosol_14 | - | HLV39_RS06160 | -
MNXR145126_c14 | MNXM729075 + 2 MNXM490899 → MNXM741333 + MNXM729383 | cytosol_14 | - | - | -
MNXR154427_c14 | MNXM1103360 + MNXM741333 → 2 MNXM1 + MNXM1103458 + MNXM1157 + MNXM729075 | cytosol_14 | - | HLV39_RS07315 or (HLV39_RS07315 and HLV39_RS07320) | -
MNXR190736_c14 | H2O + MNXM1103458 → MNXM728294 + MNXM9 | cytosol_14 | - | - | -
MNXR145636_c14 | MNXM9 + MNXM1093344 → MNXM1106065 + MNXM1104039 | cytosol_14 | - | - | -
MNXR145636_c14_r | MNXM1106065 + MNXM1104039 → MNXM9 + MNXM1093344 | cytosol_14 | - | - | -
MNXR145639_c14_r | MNXM1106065 + MNXM1093344 → MNXM9 + MNXM1104130 | cytosol_14 | - | - | -
MNXR145639_c14 | MNXM9 + MNXM1104130 → MNXM1106065 + MNXM1093344 | cytosol_14 | - | - | -
MNXR192018_c14 | MNXM1106065 → MNXM1105858 | cytosol_14 | - | HLV39_RS08090 or HLV39_RS11475 or HLV39_RS11470 | -
MNXR191107_c14 | MNXM1105858 → MNXM1105856 | cytosol_14 | - | HLV39_RS06465 | -
MNXR191105_c14 | MNXM5 + MNXM1105856 → MNXM1 + MNXM738702 + MNXM1104491 | cytosol_14 | - | HLV39_RS09750 | -
MNXR192434_c14_r | MNXM1 + MNXM738702 + MNXM1104491 → MNXM5 + MNXM1105858 | cytosol_14 | - | HLV39_RS15520 | -
MNXR191975_c14 | MNXM1105858 → MNXM1107898 | cytosol_14 | - | HLV39_RS06155 | -
MNXR144996_c14 | MNXM37 + MNXM1107898 → MNXM741173 + MNXM1104065 | cytosol_14 | - | - | -
MNXR115917_c14 | H2O + MNXM1104065 → MNXM729302 + MNXM1107898 | cytosol_14 | - | HLV39_RS08395 | -
MNXR145952_c14 | MNXM3 + MNXM1107898 → MNXM1 + MNXM40333 + MNXM1106095 | cytosol_14 | - | HLV39_RS13230 | -
MNXR153517_c14 | MNXM1106095 → MNXM77 + MNXM739945 | cytosol_14 | - | HLV39_RS06160 | -
MNXR146501_c14 | MNXM739945 + MNXM733314 → MNXM1107898 + MNXM258 | cytosol_14 | - | HLV39_RS13870 | -
MNXR106669_c14 | MNXM9 + MNXM1107898 → H2O + MNXM280 + MNXM258 | cytosol_14 | - | HLV39_RS01235 | -
MNXR97842_c14 | H2O + MNXM8 + MNXM258 → 2 MNXM1 + MNXM10 + MNXM1407 | cytosol_14 | - | HLV39_RS03150 | -
MNXR144947_c14_r | MNXM1 + MNXM10 + MNXM1108073 → MNXM9 + MNXM8 + MNXM739945 | cytosol_14 | - | HLV39_RS05015 | -
MNXR153517_c14_r | MNXM77 + MNXM739945 → MNXM1106095 | cytosol_14 | - | HLV39_RS06160 | -
MNXR146531_c14_r | MNXM77 + MNXM739945 → MNXM1103932 | cytosol_14 | - | HLV39_RS04615 | -
MNXR146531_c14 | MNXM1103932 → MNXM77 + MNXM739945 | cytosol_14 | - | HLV39_RS09060 or (HLV39_RS01905 and HLV39_RS01910) | -
MNXR104868_c14_r | MNXM739945 + MNXM733314 → MNXM1104056 + MNXM186 | cytosol_14 | - | HLV39_RS06145 | -
MNXR189820_c14_r | MNXM1104056 → MNXM1103205 | cytosol_14 | - | HLV39_RS14040 | -
MNXR188732_c14 | MNXM761 + MNXM1103205 → MNXM9 + MNXM1104207 | cytosol_14 | - | - | -
MNXR102137_c14 | MNXM1 + MNXM9 + MNXM732471 → MNXM741175 + MNXM138 | cytosol_14 | - | HLV39_RS02925 | -
MNXR153145_c14_r | 2 MNXM1 + MNXM40333 + MNXM138 → MNXM3 + MNXM13 + MNXM729302 | cytosol_14 | - | - | -
MNXR94763_c14 | MNXM3449 + MNXM3 + MNXM1107708 → MNXM11 + MNXM728294 + MNXM2150 | cytosol_14 | - | HLV39_RS02495 | -
MNXR94774_c14 | MNXM3 + MNXM108 + MNXM34740 → MNXM11 + MNXM728294 + MNXM734041 | cytosol_14 | - | - | -
MNXR153211_c14 | 2 MNXM734041 → MNXM89612 + MNXM736425 | cytosol_14 | - | HLV39_RS03695 or HLV39_RS11385 or HLV39_RS15120 | -
MNXR153211_c14_r | MNXM89612 + MNXM736425 → 2 MNXM734041 | cytosol_14 | - | HLV39_RS03695 or HLV39_RS11385 or HLV39_RS15120 | -
MNXR95709_c14_r | MNXM8 + MNXM89612 → MNXM1 + MNXM10 + MNXM435 | cytosol_14 | - | HLV39_RS13935 | -
MNXR111060_c14_r | 2 MNXM1 + MNXM10 + MNXM1406 → H2O + MNXM8 + MNXM1378 | cytosol_14 | - | HLV39_RS11680 or HLV39_RS14250 | -
MNXR111060_c14 | H2O + MNXM8 + MNXM1378 → 2 MNXM1 + MNXM10 + MNXM1406 | cytosol_14 | - | HLV39_RS09460 or HLV39_RS14020 | -
MNXR145064_c14_r | MNXM1 + MNXM10 + MNXM731056 → MNXM8 + MNXM731248 | cytosol_14 | - | - | -
MNXR145064_c14 | MNXM8 + MNXM731248 → MNXM1 + MNXM10 + MNXM731056 | cytosol_14 | - | HLV39_RS14175 | -
MNXR144972_c14_r | MNXM1 + MNXM10 + MNXM20 + MNXM729302 → H2O + MNXM8 + MNXM741173 | cytosol_14 | - | HLV39_RS10585 | -
MNXR100074_c14 | MNXM3 + MNXM741173 + MNXM738068 → MNXM1 + MNXM9 + MNXM40333 + MNXM735669 | cytosol_14 | - | HLV39_RS09165 | -
MNXR145076_c14 | MNXM1 + MNXM738702 + MNXM731032 → MNXM5 + MNXM1453 + MNXM90886 | cytosol_14 | - | HLV39_RS08730 or HLV39_RS15560 | -
MNXR99850_c14 | MNXM1453 → MNXM405 | cytosol_14 | - | HLV39_RS00860 | -
MNXR103095_c14 | 2 MNXM405 → 2 H2O + MNXM1 + MNXM554 | cytosol_14 | - | HLV39_RS13790 | -
MNXR100303_c14 | MNXM1 + 2 MNXM69 → MNXM13 + MNXM475 | cytosol_14 | - | HLV39_RS05430 or HLV39_RS13930 | -
MNXR100682_c14_r | MNXM1 + MNXM10 + MNXM475 → MNXM8 + MNXM732052 | cytosol_14 | - | - | -
MNXR100682_c14 | MNXM8 + MNXM732052 → MNXM1 + MNXM10 + MNXM475 | cytosol_14 | - | - | -
MNXR188214_c14_r | MNXM1 + MNXM10 + MNXM1104585 → MNXM8 + MNXM1104693 | cytosol_14 | - | HLV39_RS10290 | -
MNXR95744_c14 | H2O + MNXM8 + MNXM518 → 2 MNXM1 + MNXM10 + MNXM383 | cytosol_14 | - | HLV39_RS06605 | -
MNXR100555_c14_r | MNXM1 + MNXM1105939 + MNXM10 → MNXM8 + MNXM1104364 | cytosol_14 | - | - | -
MNXR100554_c14 | MNXM1104364 → MNXM1105939 + MNXM1108018 | cytosol_14 | - | HLV39_RS10290 | -
MNXR100555_c14 | MNXM8 + MNXM1104364 → MNXM1 + MNXM1105939 + MNXM10 | cytosol_14 | - | - | -
MNXR100668_c14_r | MNXM1 + MNXM10 + MNXM726805 → MNXM8 + MNXM734596 | cytosol_14 | - | HLV39_RS04220 | -
MNXR100668_c14 | MNXM8 + MNXM734596 → MNXM1 + MNXM10 + MNXM726805 | cytosol_14 | - | HLV39_RS02910 | -
MNXR100698_c14_r | 2 MNXM1 + MNXM10 + MNXM848 → MNXM8 + MNXM736064 | cytosol_14 | - | HLV39_RS13645 | -
MNXR100698_c14 | MNXM8 + MNXM736064 → 2 MNXM1 + MNXM10 + MNXM848 | cytosol_14 | - | HLV39_RS06055 | -
MNXR100816_c14_r | MNXM1 + MNXM10 + MNXM729302 + MNXM94056 → H2O + MNXM8 + MNXM728337 | cytosol_14 | - | HLV39_RS14540 | -
MNXR100816_c14 | H2O + MNXM8 + MNXM728337 → MNXM1 + MNXM10 + MNXM729302 + MNXM94056 | cytosol_14 | - | HLV39_RS14540 | -
MNXR101009_c14_r | MNXM1 + MNXM10 + MNXM1093274 → MNXM8 + MNXM490899 + MNXM909 | cytosol_14 | - | HLV39_RS13935 | -
MNXR100446_c14 | MNXM732620 + 2 MNXM490899 → 2 H2O + MNXM729383 | cytosol_14 | - | HLV39_RS04780 | -